AGORA2 Providencia stuartii FDAARGOS 87: Peptide metabolism
Organism: Providencia stuartii FDAARGOS 87
18 reactions and 8 genes.
Reactions are grouped by the subsystem they have in other AGORA2 strains.

1. Hydrolysis of L-alanyl-L-aspartate, EC 3.4.11.23
   L-alanyl-L-aspartate + Water ⇌ L-alanine + L-aspartate  (cytoplasm)
   Genes: Providencia_stuartii_FDAARGOS_87__.RAST.CDS.3563 or Providencia_stuartii_FDAARGOS_87__.RAST.CDS.4234 or Providencia_stuartii_FDAARGOS_87__.RAST.CDS.2934 or Providencia_stuartii_FDAARGOS_87__.RAST.CDS.873 or Providencia_stuartii_FDAARGOS_87__.RAST.CDS.3923 or Providencia_stuartii_FDAARGOS_87__.RAST.CDS.1542 or Providencia_stuartii_FDAARGOS_87__.RAST.CDS.2098 or Providencia_stuartii_FDAARGOS_87__.RAST.CDS.979 or Providencia_stuartii_FDAARGOS_87__.RAST.CDS.2098

2. Hydrolysis of L-alanyl-L-glutamine, EC 3.4.11.23
   L-alanyl-L-glutamine + Water ⇌ L-alanine + L-glutamine  (cytoplasm)
   Genes: Providencia_stuartii_FDAARGOS_87__.RAST.CDS.4234 or Providencia_stuartii_FDAARGOS_87__.RAST.CDS.3563 or Providencia_stuartii_FDAARGOS_87__.RAST.CDS.2934 or Providencia_stuartii_FDAARGOS_87__.RAST.CDS.873 or Providencia_stuartii_FDAARGOS_87__.RAST.CDS.3923 or Providencia_stuartii_FDAARGOS_87__.RAST.CDS.1542 or Providencia_stuartii_FDAARGOS_87__.RAST.CDS.2098 or Providencia_stuartii_FDAARGOS_87__.RAST.CDS.979 or Providencia_stuartii_FDAARGOS_87__.RAST.CDS.2098

3. Hydrolysis of L-alanyl-L-glutamate, EC 3.4.11.23
   L-alanyl-L-glutamate + Water ⇌ L-alanine + L-glutamate  (cytoplasm)
   Genes: Providencia_stuartii_FDAARGOS_87__.RAST.CDS.3563 or Providencia_stuartii_FDAARGOS_87__.RAST.CDS.4234 or Providencia_stuartii_FDAARGOS_87__.RAST.CDS.2934 or Providencia_stuartii_FDAARGOS_87__.RAST.CDS.873 or Providencia_stuartii_FDAARGOS_87__.RAST.CDS.3923 or Providencia_stuartii_FDAARGOS_87__.RAST.CDS.1542 or Providencia_stuartii_FDAARGOS_87__.RAST.CDS.2098 or Providencia_stuartii_FDAARGOS_87__.RAST.CDS.979 or Providencia_stuartii_FDAARGOS_87__.RAST.CDS.2098

4. Hydrolysis of L-alanylglycine, EC 3.4.11.23
   L-alanylglycine + Water ⇌ L-alanine + Glycine  (cytoplasm)
   Genes: Providencia_stuartii_FDAARGOS_87__.RAST.CDS.4234 or Providencia_stuartii_FDAARGOS_87__.RAST.CDS.3563 or Providencia_stuartii_FDAARGOS_87__.RAST.CDS.2934 or Providencia_stuartii_FDAARGOS_87__.RAST.CDS.873 or Providencia_stuartii_FDAARGOS_87__.RAST.CDS.3923 or Providencia_stuartii_FDAARGOS_87__.RAST.CDS.1542 or Providencia_stuartii_FDAARGOS_87__.RAST.CDS.2098 or Providencia_stuartii_FDAARGOS_87__.RAST.CDS.979 or Providencia_stuartii_FDAARGOS_87__.RAST.CDS.2098

5. Hydrolysis of L-alanyl-L-histidine, EC 3.4.11.23
   L-alanyl-L-histidine + Water ⇌ L-alanine + L-histidine  (cytoplasm)
   Genes: Providencia_stuartii_FDAARGOS_87__.RAST.CDS.3563 or Providencia_stuartii_FDAARGOS_87__.RAST.CDS.4234 or Providencia_stuartii_FDAARGOS_87__.RAST.CDS.2934 or Providencia_stuartii_FDAARGOS_87__.RAST.CDS.873 or Providencia_stuartii_FDAARGOS_87__.RAST.CDS.3923 or Providencia_stuartii_FDAARGOS_87__.RAST.CDS.1542 or Providencia_stuartii_FDAARGOS_87__.RAST.CDS.2098 or Providencia_stuartii_FDAARGOS_87__.RAST.CDS.979 or Providencia_stuartii_FDAARGOS_87__.RAST.CDS.2098

6. Hydrolysis of L-alanyl-L-leucine, EC 3.4.11.23
   L-alanyl-L-leucine + Water ⇌ L-alanine + L-leucine  (cytoplasm)
   Genes: Providencia_stuartii_FDAARGOS_87__.RAST.CDS.3563 or Providencia_stuartii_FDAARGOS_87__.RAST.CDS.4234 or Providencia_stuartii_FDAARGOS_87__.RAST.CDS.2934 or Providencia_stuartii_FDAARGOS_87__.RAST.CDS.873 or Providencia_stuartii_FDAARGOS_87__.RAST.CDS.3923 or Providencia_stuartii_FDAARGOS_87__.RAST.CDS.1542 or Providencia_stuartii_FDAARGOS_87__.RAST.CDS.2098 or Providencia_stuartii_FDAARGOS_87__.RAST.CDS.979 or Providencia_stuartii_FDAARGOS_87__.RAST.CDS.2098

7. Hydrolysis of L-alanyl-L-threonine, EC 3.4.11.23
   L-alanyl-L-threonine + Water ⇌ L-alanine + L-threonine  (cytoplasm)
   Genes: Providencia_stuartii_FDAARGOS_87__.RAST.CDS.4234 or Providencia_stuartii_FDAARGOS_87__.RAST.CDS.3563 or Providencia_stuartii_FDAARGOS_87__.RAST.CDS.2934 or Providencia_stuartii_FDAARGOS_87__.RAST.CDS.873 or Providencia_stuartii_FDAARGOS_87__.RAST.CDS.3923 or Providencia_stuartii_FDAARGOS_87__.RAST.CDS.1542 or Providencia_stuartii_FDAARGOS_87__.RAST.CDS.2098 or Providencia_stuartii_FDAARGOS_87__.RAST.CDS.979 or Providencia_stuartii_FDAARGOS_87__.RAST.CDS.2098

8. Hydrolysis of L-methionyl-L-alanine, EC 3.4.11.23
   Water + L-methionyl-L-alanine ⇌ L-alanine + L-methionine  (cytoplasm)
   Genes: Providencia_stuartii_FDAARGOS_87__.RAST.CDS.3563 or Providencia_stuartii_FDAARGOS_87__.RAST.CDS.4234 or Providencia_stuartii_FDAARGOS_87__.RAST.CDS.2934 or Providencia_stuartii_FDAARGOS_87__.RAST.CDS.873 or Providencia_stuartii_FDAARGOS_87__.RAST.CDS.3923 or Providencia_stuartii_FDAARGOS_87__.RAST.CDS.1542 or Providencia_stuartii_FDAARGOS_87__.RAST.CDS.2098 or Providencia_stuartii_FDAARGOS_87__.RAST.CDS.979 or Providencia_stuartii_FDAARGOS_87__.RAST.CDS.2098

9. Hydrolysis of Glycyl-L-methionine, EC 3.4.11.23
   Glycyl-L-methionine + Water ⇌ Glycine + L-methionine  (cytoplasm)
   Genes: Providencia_stuartii_FDAARGOS_87__.RAST.CDS.3563 or Providencia_stuartii_FDAARGOS_87__.RAST.CDS.4234 or Providencia_stuartii_FDAARGOS_87__.RAST.CDS.2934 or Providencia_stuartii_FDAARGOS_87__.RAST.CDS.873 or Providencia_stuartii_FDAARGOS_87__.RAST.CDS.3923 or Providencia_stuartii_FDAARGOS_87__.RAST.CDS.1542 or Providencia_stuartii_FDAARGOS_87__.RAST.CDS.2098 or Providencia_stuartii_FDAARGOS_87__.RAST.CDS.979 or Providencia_stuartii_FDAARGOS_87__.RAST.CDS.2098

10. Hydrolysis of Glycyl-L-asparagine, EC 3.4.11.23
   Glycyl-L-asparagine + Water ⇌ L-asparagine + Glycine  (cytoplasm)
   Genes: Providencia_stuartii_FDAARGOS_87__.RAST.CDS.4234 or Providencia_stuartii_FDAARGOS_87__.RAST.CDS.3563 or Providencia_stuartii_FDAARGOS_87__.RAST.CDS.2934 or Providencia_stuartii_FDAARGOS_87__.RAST.CDS.873 or Providencia_stuartii_FDAARGOS_87__.RAST.CDS.3923 or Providencia_stuartii_FDAARGOS_87__.RAST.CDS.1542 or Providencia_stuartii_FDAARGOS_87__.RAST.CDS.2098 or Providencia_stuartii_FDAARGOS_87__.RAST.CDS.979 or Providencia_stuartii_FDAARGOS_87__.RAST.CDS.2098

11. Hydrolysis of Glycyl-L-aspartate, EC 3.4.11.23
   Glycyl-L-aspartate + Water ⇌ L-aspartate + Glycine  (cytoplasm)
   Genes: Providencia_stuartii_FDAARGOS_87__.RAST.CDS.3563 or Providencia_stuartii_FDAARGOS_87__.RAST.CDS.4234 or Providencia_stuartii_FDAARGOS_87__.RAST.CDS.2934 or Providencia_stuartii_FDAARGOS_87__.RAST.CDS.873 or Providencia_stuartii_FDAARGOS_87__.RAST.CDS.3923 or Providencia_stuartii_FDAARGOS_87__.RAST.CDS.1542 or Providencia_stuartii_FDAARGOS_87__.RAST.CDS.2098 or Providencia_stuartii_FDAARGOS_87__.RAST.CDS.979 or Providencia_stuartii_FDAARGOS_87__.RAST.CDS.2098

12. Hydrolysis of Glycyl-L-glutamine, EC 3.4.11.23
   Glycyl-L-glutamine + Water ⇌ L-glutamine + Glycine  (cytoplasm)
   Genes: Providencia_stuartii_FDAARGOS_87__.RAST.CDS.3563 or Providencia_stuartii_FDAARGOS_87__.RAST.CDS.4234 or Providencia_stuartii_FDAARGOS_87__.RAST.CDS.2934 or Providencia_stuartii_FDAARGOS_87__.RAST.CDS.873 or Providencia_stuartii_FDAARGOS_87__.RAST.CDS.3923 or Providencia_stuartii_FDAARGOS_87__.RAST.CDS.1542 or Providencia_stuartii_FDAARGOS_87__.RAST.CDS.2098 or Providencia_stuartii_FDAARGOS_87__.RAST.CDS.979 or Providencia_stuartii_FDAARGOS_87__.RAST.CDS.2098

13. Hydrolysis of Glycyl-L-glutamate, EC 3.4.11.23
   Glycyl-L-glutamate + Water ⇌ L-glutamate + Glycine  (cytoplasm)
   Genes: Providencia_stuartii_FDAARGOS_87__.RAST.CDS.3563 or Providencia_stuartii_FDAARGOS_87__.RAST.CDS.4234 or Providencia_stuartii_FDAARGOS_87__.RAST.CDS.2934 or Providencia_stuartii_FDAARGOS_87__.RAST.CDS.873 or Providencia_stuartii_FDAARGOS_87__.RAST.CDS.3923 or Providencia_stuartii_FDAARGOS_87__.RAST.CDS.1542 or Providencia_stuartii_FDAARGOS_87__.RAST.CDS.2098 or Providencia_stuartii_FDAARGOS_87__.RAST.CDS.979 or Providencia_stuartii_FDAARGOS_87__.RAST.CDS.2098

14. Hydrolysis of Glycylleucine, EC 3.4.11.2
   Glycylleucine + Water ⇌ Glycine + L-leucine  (cytoplasm)
   Genes: Providencia_stuartii_FDAARGOS_87__.RAST.CDS.4234 or Providencia_stuartii_FDAARGOS_87__.RAST.CDS.3563 or Providencia_stuartii_FDAARGOS_87__.RAST.CDS.2934 or Providencia_stuartii_FDAARGOS_87__.RAST.CDS.873 or Providencia_stuartii_FDAARGOS_87__.RAST.CDS.3923 or Providencia_stuartii_FDAARGOS_87__.RAST.CDS.1542 or Providencia_stuartii_FDAARGOS_87__.RAST.CDS.2098 or Providencia_stuartii_FDAARGOS_87__.RAST.CDS.979 or Providencia_stuartii_FDAARGOS_87__.RAST.CDS.2098

15. Hydrolysis of Glycylphenylalanine, EC 3.4.11.2
   Glycylphenylalanine + Water ⇌ Glycine + L-phenylalanine  (cytoplasm)
   Genes: Providencia_stuartii_FDAARGOS_87__.RAST.CDS.4234 or Providencia_stuartii_FDAARGOS_87__.RAST.CDS.3563 or Providencia_stuartii_FDAARGOS_87__.RAST.CDS.2934 or Providencia_stuartii_FDAARGOS_87__.RAST.CDS.873 or Providencia_stuartii_FDAARGOS_87__.RAST.CDS.3923 or Providencia_stuartii_FDAARGOS_87__.RAST.CDS.1542 or Providencia_stuartii_FDAARGOS_87__.RAST.CDS.2098 or Providencia_stuartii_FDAARGOS_87__.RAST.CDS.979 or Providencia_stuartii_FDAARGOS_87__.RAST.CDS.2098

16. Hydrolysis of Prolylglycine, EC 3.4.13.18
   Glycylproline + Water ⇌ Glycine + L-proline  (cytoplasm)
   Genes: Providencia_stuartii_FDAARGOS_87__.RAST.CDS.4234 or Providencia_stuartii_FDAARGOS_87__.RAST.CDS.3563 or Providencia_stuartii_FDAARGOS_87__.RAST.CDS.2934 or Providencia_stuartii_FDAARGOS_87__.RAST.CDS.873 or Providencia_stuartii_FDAARGOS_87__.RAST.CDS.3923 or Providencia_stuartii_FDAARGOS_87__.RAST.CDS.1542 or Providencia_stuartii_FDAARGOS_87__.RAST.CDS.2098 or Providencia_stuartii_FDAARGOS_87__.RAST.CDS.979 or Providencia_stuartii_FDAARGOS_87__.RAST.CDS.2098

17. Hydrolysis of Glycyl-L-tyrosine, EC 3.4.11.23
   Glycyl-L-tyrosine + Water ⇌ Glycine + L-tyrosine  (cytoplasm)
   Genes: Providencia_stuartii_FDAARGOS_87__.RAST.CDS.4234 or Providencia_stuartii_FDAARGOS_87__.RAST.CDS.3563 or Providencia_stuartii_FDAARGOS_87__.RAST.CDS.2934 or Providencia_stuartii_FDAARGOS_87__.RAST.CDS.873 or Providencia_stuartii_FDAARGOS_87__.RAST.CDS.3923 or Providencia_stuartii_FDAARGOS_87__.RAST.CDS.1542 or Providencia_stuartii_FDAARGOS_87__.RAST.CDS.2098 or Providencia_stuartii_FDAARGOS_87__.RAST.CDS.979 or Providencia_stuartii_FDAARGOS_87__.RAST.CDS.2098

18. Gly-Cys aminopeptidase
   Gly-Cys + Water → L-cysteine + Glycine  (cytoplasm)
   Genes: Providencia_stuartii_FDAARGOS_87__.RAST.CDS.4234 or Providencia_stuartii_FDAARGOS_87__.RAST.CDS.3563 or Providencia_stuartii_FDAARGOS_87__.RAST.CDS.2934 or Providencia_stuartii_FDAARGOS_87__.RAST.CDS.873 or Providencia_stuartii_FDAARGOS_87__.RAST.CDS.3923 or Providencia_stuartii_FDAARGOS_87__.RAST.CDS.1542 or Providencia_stuartii_FDAARGOS_87__.RAST.CDS.2098 or Providencia_stuartii_FDAARGOS_87__.RAST.CDS.979 or Providencia_stuartii_FDAARGOS_87__.RAST.CDS.2098

Genes: Providencia_stuartii_FDAARGOS_87__.RAST.CDS.3563, Providencia_stuartii_FDAARGOS_87__.RAST.CDS.4234, Providencia_stuartii_FDAARGOS_87__.RAST.CDS.2934, Providencia_stuartii_FDAARGOS_87__.RAST.CDS.873, Providencia_stuartii_FDAARGOS_87__.RAST.CDS.3923, Providencia_stuartii_FDAARGOS_87__.RAST.CDS.1542, Providencia_stuartii_FDAARGOS_87__.RAST.CDS.2098, Providencia_stuartii_FDAARGOS_87__.RAST.CDS.979